A KEGG organism pathway
Organism: Delftia sp. UGAL515B_04 (Prokaryotes > Bacteria > Betaproteobacteria > Delftia)
Genes are placed on KEGG's reference pathway by orthology. The organism may not use every step.
Only part of this genome's gene assignments is listed here.

Reactions:
  5-Dehydro-4-deoxy-D-glucarate <=> 2,5-Dioxopentanoate. 5-Dehydro-4-deoxy-D-glucarate <=> 2,5-Dioxopentanoate + H2O + CO2 (R02279, EC 4.2.1.41). Catalysed by 5-dehydro-4-deoxyglucarate dehydratase: kdgD (OK021_07160).
  D-Galactarate <=> 5-Dehydro-4-deoxy-D-glucarate. D-Galactarate <=> 5-Dehydro-4-deoxy-D-glucarate + H2O (R05608, EC 4.2.1.42). Catalysed by galactarate dehydratase: garD (OK021_07185).

Name of this pathway: Ascorbate and aldarate metabolism - Delftia sp. UGAL515B_04
KEGG pathway delu00053
Class: Metabolism > Carbohydrate metabolism
